One subsystem of AGORA2 Salmonella enterica subsp enterica serovar Pomona str ATCC 10729, a genome-scale metabolic model of Salmonella enterica subsp enterica serovar Pomona str ATCC 10729, version 2.01: 16 reactions and 19 genes.

reaction | equation | compartment | EC | gene rule | PMID
ATP:2-deoxy-5-hydroxymethylcytidine-5-diphosphate phosphotransferase | 2-Deoxy-5-hydroxymethylcytidine-5-diphosphate + ATP ⇌ 2-Deoxy-5-hydroxymethylcytidine-5-triphosphate + ADP | cytosol | - | WP_000963846.1 | -
Cytosine Deaminase | cytosine + H2O + H+ → Ammonium + uracil | cytosol | 3.5.4.1 | SEEPO729_RS02480 or WP_001180675.1 | -
Pyrimidine-Nucleoside Phosphorylase (Uracil) | phosphate + Uridine ⇌ alpha-D-Ribose 1-phosphate + uracil | cytosol | 2.4.2.2, 2.4.2.3 | SEEPO729_RS22155 or WP_000045169.1 | -
dCTP aminohydrolase (dUMP-forming) | dCTP + 2 H2O → dUMP + Ammonium + Diphosphate | cytosol | - | WP_000553526.1 or SEEPO729_RS07845 | -
5-Nucleotidase (dUMP) | dUMP + H2O → Deoxyuridine + phosphate | cytosol | 3.1.3.5, 3.1.3.89 | (SEEPO729_RS16255 or SEEPO729_RS21470 or SEEPO729_RS18780) or SEEPO729_RS04665 | -
Dihydropyrimidinase (5, 6-Dihydrouracil) | 5,6-dihydrouracil + H2O → N-carbamoyl-beta-alaninate + H+ | cytosol | 3.5.2.2 | SEEPO729_RS06390 | -
Dihydropyrimidinase (Dihydrothymine) | 5,6-dihydrothymine + H2O → 3-Ureidoisobutyrate + H+ | cytosol | 3.5.2.2 | SEEPO729_RS06390 | -
DUTP Diphosphatase | dUTP + H2O → dUMP + H+ + Diphosphate | cytosol | 3.6.1.-, 3.6.1.23, 3.6.1.9 | (WP_000717792.1 or SEEPO729_RS00540) or (SEEPO729_RS03150 or WP_001281933.1) | -
5-Methylcytosine aminohydrolase | 5-Methylcytosine + H2O + H+ → Ammonium + Thymine | cytosol | 3.5.4.1 | SEEPO729_RS02480 or WP_001180675.1 | -
Thymidine Phosphorylase | phosphate + Thymidine ⇌ 2-Deoxy-D-ribose 1-phosphate + Thymine | cytosol | 2.4.2.2, 2.4.2.4 | WP_000477840.1 or SEEPO729_RS19095 | -
5-Nucleotidase (UMP) | H2O + UMP → phosphate + Uridine | cytosol | 3.1.3.5 | SEEPO729_RS21470 or SEEPO729_RS18780 or SEEPO729_RS16255 | -
5-Nucleotidase (dCMP) | dCMP + H2O → Deoxycytidine + phosphate | cytosol | 3.1.3.5, 3.1.3.89 | SEEPO729_RS21470 or SEEPO729_RS18780 or SEEPO729_RS16255 | -
Deoxycytidine Deaminase | Deoxycytidine + H2O + H+ → Deoxyuridine + Ammonium | cytosol | 3.5.4.5 | (WP_000553526.1 or SEEPO729_RS07845) or SEEPO729_RS16105 | -
5-Nucleotidase (CMP) | CMP + H2O → Cytidine + phosphate | cytosol | 3.1.3.5, 3.1.3.91 | SEEPO729_RS18780 or SEEPO729_RS21470 or SEEPO729_RS16255 | -
Cytidine Deaminase | Cytidine + H2O + H+ → Ammonium + Uridine | cytosol | 3.5.4.5 | (SEEPO729_RS07845 or WP_000553526.1) or SEEPO729_RS16105 | -
5-Nucleotidase (dTMP) | dTMP + H2O → phosphate + Thymidine | cytosol | 3.1.3.35, 3.1.3.5, 3.1.3.89 | SEEPO729_RS16255 or SEEPO729_RS21470 or SEEPO729_RS18780 | -

Genes: WP_000963846.1, SEEPO729_RS02480, WP_001180675.1, SEEPO729_RS07845, WP_000553526.1, SEEPO729_RS16105, SEEPO729_RS06390, WP_000717792.1, SEEPO729_RS00540, SEEPO729_RS03150, WP_001281933.1, SEEPO729_RS16255, SEEPO729_RS21470, SEEPO729_RS18780, SEEPO729_RS04665, SEEPO729_RS22155, WP_000045169.1, WP_000477840.1, SEEPO729_RS19095

Subsystem: Pyrimidine catabolism